# Cardiolipin Biosynthesis CL(18:0/18:2(9Z,12Z)/22:5(7Z,10Z,13Z,16Z,19Z)/20:2(11Z,14Z)) (SMP0650685)

Organism: Rattus norvegicus
Category: Metabolite Pathway / Metabolic
Propagated by homology from SMP

## Description
Cardiolipin (CL) is an important component of the inner mitochondrial membrane where it constitutes about 20% of the total lipid composition. It is essential for the optimal function of numerous enzymes that are involved in mitochondrial energy metabolism (Wikipedia). Cardiolipin biosynthesis occurs mainly in the mitochondria, but there also exists an alternative synthesis route for CDP-diacylglycerol that takes place in the endoplasmic reticulum. This second route may supplement this pathway. All membrane-localized enzymes are coloured dark green in the image. First, dihydroxyacetone phosphate (or glycerone phosphate) from glycolysis is used by the cytosolic enzyme glycerol-3-phosphate dehydrogenase [NAD(+)] to synthesize sn-glycerol 3-phosphate. Second, the mitochondrial outer membrane enzyme glycerol-3-phosphate acyltransferase esterifies an acyl-group to the sn-1 position of sn-glycerol 3-phosphate to form 1-acyl-sn-glycerol 3-phosphate (lysophosphatidic acid or LPA). Third, the enzyme 1-acyl-sn-glycerol-3-phosphate acyltransferase converts LPA into phosphatidic acid (PA or 1,2-diacyl-sn-glycerol 3-phosphate) by esterifying an acyl-group to the sn-2 position of the glycerol backbone. PA is then transferred to the inner mitochondrial membrane to continue cardiolipin synthesis. Fourth, magnesium-dependent phosphatidate cytidylyltransferase catalyzes the conversion of PA into CDP-diacylglycerol. Fifth, CDP-diacylglycerol--glycerol-3-phosphate 3-phosphatidyltransferase synthesizes phosphatidylglycerophosphate (PGP). Sixth, phosphatidylglycerophosphatase and protein-tyrosine phosphatase dephosphorylates PGP to form phosphatidylglycerol (PG). Last, cardiolipin synthase catalyzes the synthesis of cardiolipin by transferring a phosphatidyl group from a second CDP-diacylglycerol to PG. It requires a divalent metal cation cofactor.

## References
PMID 15057822, PMID 22673903, PMID 15489334, PMID 15632090